# Cardiolipin Biosynthesis CL(20:2(11Z,14Z)/20:2(11Z,14Z)/20:2(11Z,14Z)/18:0) (SMP0712867)

Organism: Rattus norvegicus
Category: Metabolite Pathway / Metabolic
Propagated by homology from SMP0246

## Description
Cardiolipin (CL) is an important component of the inner mitochondrial membrane where it constitutes about 20% of the total lipid composition. It is essential for the optimal function of numerous enzymes that are involved in mitochondrial energy metabolism (Wikipedia). Cardiolipin biosynthesis occurs mainly in the mitochondria, but there also exists an alternative synthesis route for CDP-diacylglycerol that takes place in the endoplasmic reticulum. This second route may supplement this pathway. All membrane-localized enzymes are coloured dark green in the image. First, dihydroxyacetone phosphate (or glycerone phosphate) from glycolysis is used by the cytosolic enzyme glycerol-3-phosphate dehydrogenase [NAD(+)] to synthesize sn-glycerol 3-phosphate. Second, the mitochondrial outer membrane enzyme glycerol-3-phosphate acyltransferase esterifies an acyl-group to the sn-1 position of sn-glycerol 3-phosphate to form 1-acyl-sn-glycerol 3-phosphate (lysophosphatidic acid or LPA). Third, the enzyme 1-acyl-sn-glycerol-3-phosphate acyltransferase converts LPA into phosphatidic acid (PA or 1,2-diacyl-sn-glycerol 3-phosphate) by esterifying an acyl-group to the sn-2 position of the glycerol backbone. PA is then transferred to the inner mitochondrial membrane to continue cardiolipin synthesis. Fourth, magnesium-dependent phosphatidate cytidylyltransferase catalyzes the conversion of PA into CDP-diacylglycerol. Fifth, CDP-diacylglycerol--glycerol-3-phosphate 3-phosphatidyltransferase synthesizes phosphatidylglycerophosphate (PGP). Sixth, phosphatidylglycerophosphatase and protein-tyrosine phosphatase dephosphorylates PGP to form phosphatidylglycerol (PG). Last, cardiolipin synthase catalyzes the synthesis of cardiolipin by transferring a phosphatidyl group from a second CDP-diacylglycerol to PG. It requires a divalent metal cation cofactor.

## References
PMID 15057822, PMID 22673903, PMID 15489334, PMID 15632090